Organism: Saccharomyces cerevisiae S288C
Source: YMDB

## Reactions of these enzymes among the pathway's metabolites
1. PA(12:0/12:0) + Hydrogen Ion + Cytidine triphosphate => Pyrophosphate + CDP-DG(12:0/12:0); enzyme: Phosphatidate cytidylyltransferase (CDS1), Phosphatidate cytidylyltransferase, mitochondrial (TAM41)
2. CDP-DG(12:0/12:0) + Glycerol 3-phosphate => PGP(12:0/12:0) + Hydrogen Ion + Cytidine monophosphate; enzyme: CDP-diacylglycerol--glycerol-3-phosphate 3-phosphatidyltransferase (PGS1)
3. PGP(12:0/12:0) + Water => Phosphate + PG(12:0/12:0); enzyme: Phosphatidylglycerophosphatase GEP4, mitochondrial (GEP4)
4. PG(12:0/12:0) + CDP-DG(20:1(13Z)/24:1(9Z)) => Cytidine monophosphate + Hydrogen Ion + CL(12:0/12:0/20:1(13Z)/24:1(9Z)); enzyme: Cardiolipin synthase (CRD1)
5. CL(12:0/12:0/20:1(13Z)/24:1(9Z)) => 1-MLCL(0:0/12:0/12:0/20:1(13Z)); enzyme: Cld1p (N1P9W4)
6. 2-MLCL(16:0/16:0/16:0/0:0) => CL(12:0/12:0/20:1(13Z)/24:1(9Z)); enzyme: Taz1p (N1NWI7)

## Proteins
Probable 1-acyl-sn-glycerol-3-phosphate acyltransferase (SLC1, YDL052C, P33333); Glycerol-3-phosphate O-acyltransferase 1 (GPT1, YBL011W, P32784); Glycerol-3-phosphate O-acyltransferase 2 (GPT2, YKR067W, P36148); Lysophospholipid acyltransferase (ALE1, YOR175C, Q08548); CDP-diacylglycerol--glycerol-3-phosphate 3-phosphatidyltransferase (PGS1, YCL004W, P25578); Phosphatidate cytidylyltransferase (CDS1, YBR029C, P38221); Cardiolipin synthase (CRD1, YDL142C, Q07560); Lipase 5 (TGL5, YOR081C, Q12043); Lipase 4 (TGL4, YKR089C, P36165); Phosphatidylglycerophosphatase GEP4, mitochondrial (GEP4, YHR100C, P38812); Taz1p (N1NWI7); Cld1p (N1P9W4); Mitochondrial distribution and morphology protein 35 (MDM35, YKL053C-A, O60200); Mitochondrial distribution and morphology protein 10 (MDM10, YAL010C, P18409); Maintenance of mitochondrial morphology protein 1 (MMM1, YLL006W, P41800); Mitochondrial distribution and morphology protein 34 (MDM34, YGL219C, P53083); Phosphatidate cytidylyltransferase, mitochondrial (TAM41, YGR046W, P53230); Protein UPS1, mitochondrial (UPS1, YLR193C, Q05776); Lysophosphatidic acid:oleoyl-CoA acyltransferase 1 (LOA1, YPR139C, Q06508); Mitochondrial distribution and morphology protein 12 (MDM12, YOL009C, Q92328)

## Metabolites
Coenzyme A; Glycerol 3-phosphate; Pyrophosphate; LPA(16:0/0:0); Cytidine triphosphate; Palmityl-CoA; Dihydroxyacetone phosphate; Cytidine monophosphate; NADPH; NADP; hexadec-2-enoyl-CoA; palmitoyl-CoA; hydron; water; phosphate; PA(16:0/16:1(9Z)); CL(12:0/12:0/20:1(13Z)/24:1(9Z)); 1-MLCL(0:0/12:0/12:0/20:1(13Z)); 2-MLCL(16:0/16:0/16:0/0:0); CDP-DG(12:0/12:0); CDP-DG(20:1(13Z)/24:1(9Z)); PA(12:0/12:0); PG(12:0/12:0); Glycerone phosphate; PGP(12:0/12:0)

Pathway: Cardiolipin Biosynthesis CL(12:0/12:0/20:1(13Z)/24:1(9Z)) (PW006083)